Biosynthesis of amino acids - Streptomyces flavofungini
KEGG pathway sfp01230
Organism: Streptomyces flavofungini (Prokaryotes > Bacteria > Actinomycetota > Streptomyces)
The steps and any description are KEGG's general ones. This genome's genes are matched to them by orthology.
Class: Pathway map

Valine/isoleucine biosynthesis, pyruvate => valine / 2-oxobutanoate => isoleucine (module M00019, complete in this genome)
1) Pyruvate => (S)-2-Acetolactate. (S)-2-Acetolactate + CO2 <=> 2 Pyruvate (R00226, EC 2.2.1.6). Catalysed by acetolactate synthase I/II/III large subunit: QUY26_10910, QUY26_25500; acetolactate synthase I/III small subunit: ilvN (QUY26_10905).
2) (S)-2-Acetolactate <=> 3-Hydroxy-3-methyl-2-oxobutanoic acid (R05071, EC 1.1.1.86). Catalysed by ketol-acid reductoisomerase: ilvC (QUY26_10900).
3) 3-Hydroxy-3-methyl-2-oxobutanoic acid => (R)-2,3-Dihydroxy-3-methylbutanoate. (R)-2,3-Dihydroxy-3-methylbutanoate + NADP+ <=> 3-Hydroxy-3-methyl-2-oxobutanoic acid + NADPH + H+ (R04440, EC 1.1.1.86). Catalysed by ketol-acid reductoisomerase: ilvC.
* Alternative to steps 2-3: (S)-2-Acetolactate => (R)-2,3-Dihydroxy-3-methylbutanoate. (R)-2,3-Dihydroxy-3-methylbutanoate + NADP+ <=> (S)-2-Acetolactate + NADPH + H+ (R04439, EC 1.1.1.86). Catalysed by ketol-acid reductoisomerase: ilvC.
4) (R)-2,3-Dihydroxy-3-methylbutanoate => 3-Methyl-2-oxobutanoic acid. (R)-2,3-Dihydroxy-3-methylbutanoate <=> 3-Methyl-2-oxobutanoic acid + H2O (R04441, EC 4.2.1.9). Catalysed by dihydroxy-acid dehydratase: ilvD (QUY26_16690).
5) 3-Methyl-2-oxobutanoic acid <=> L-Valine. L-Valine + 2-Oxoglutarate <=> 3-Methyl-2-oxobutanoic acid + L-Glutamate (R01214, EC 2.6.1.42). Catalysed by branched-chain amino acid aminotransferase: QUY26_00125, QUY26_01030, QUY26_05490, QUY26_10795, QUY26_33370.
6) New starting compound: 2-Oxobutanoate => (S)-2-Aceto-2-hydroxybutanoate. Pyruvate + 2-Oxobutanoate <=> (S)-2-Aceto-2-hydroxybutanoate + CO2 (R08648, EC 2.2.1.6). Catalysed by acetolactate synthase I/II/III large subunit: QUY26_10910, QUY26_25500; acetolactate synthase I/III small subunit: ilvN.
7) (S)-2-Aceto-2-hydroxybutanoate <=> (R)-3-Hydroxy-3-methyl-2-oxopentanoate (R05069, EC 1.1.1.86). Catalysed by ketol-acid reductoisomerase: ilvC.
8) (R)-3-Hydroxy-3-methyl-2-oxopentanoate => (R)-2,3-Dihydroxy-3-methylpentanoate. (R)-2,3-Dihydroxy-3-methylpentanoate + NADP+ <=> (R)-3-Hydroxy-3-methyl-2-oxopentanoate + NADPH + H+ (R05068, EC 1.1.1.86). Catalysed by ketol-acid reductoisomerase: ilvC.
9) (R)-2,3-Dihydroxy-3-methylpentanoate => (S)-3-Methyl-2-oxopentanoic acid. (R)-2,3-Dihydroxy-3-methylpentanoate <=> (S)-3-Methyl-2-oxopentanoic acid + H2O (R05070, EC 4.2.1.9). Catalysed by dihydroxy-acid dehydratase: ilvD.
10) (S)-3-Methyl-2-oxopentanoic acid <=> L-Isoleucine. L-Isoleucine + 2-Oxoglutarate <=> (S)-3-Methyl-2-oxopentanoic acid + L-Glutamate (R02199, EC 2.6.1.42). Catalysed by branched-chain amino acid aminotransferase: QUY26_00125, QUY26_01030, QUY26_05490, QUY26_10795, QUY26_33370.

Lysine biosynthesis, succinyl-DAP pathway, aspartate => lysine (module M00016, complete in this genome)
1) L-Aspartate => 4-Phospho-L-aspartate. ATP + L-Aspartate <=> ADP + 4-Phospho-L-aspartate (R00480, EC 2.7.2.4). Catalysed by aspartate kinase: QUY26_18035.
2) 4-Phospho-L-aspartate => L-Aspartate 4-semialdehyde. L-Aspartate 4-semialdehyde + Orthophosphate + NADP+ <=> 4-Phospho-L-aspartate + NADPH + H+ (R02291, EC 1.2.1.11). Catalysed by aspartate-semialdehyde dehydrogenase: QUY26_18030, QUY26_26070.
3) L-Aspartate 4-semialdehyde => (2S,4S)-4-Hydroxy-2,3,4,5-tetrahydrodipicolinate. L-Aspartate 4-semialdehyde + Pyruvate <=> (2S,4S)-4-Hydroxy-2,3,4,5-tetrahydrodipicolinate + H2O (R10147, EC 4.3.3.7). Catalysed by 4-hydroxy-tetrahydrodipicolinate synthase: dapA (QUY26_09790), QUY26_26750, dapA (QUY26_30795), QUY26_30935.
4) (2S,4S)-4-Hydroxy-2,3,4,5-tetrahydrodipicolinate => 2,3,4,5-Tetrahydrodipicolinate. 2,3,4,5-Tetrahydrodipicolinate + NAD+ + H2O <=> (2S,4S)-4-Hydroxy-2,3,4,5-tetrahydrodipicolinate + NADH + H+ (R04198, EC 1.17.1.8). Catalysed by 4-hydroxy-tetrahydrodipicolinate reductase: dapB (QUY26_09810). Alternatively: 2,3,4,5-Tetrahydrodipicolinate + NADP+ + H2O <=> (2S,4S)-4-Hydroxy-2,3,4,5-tetrahydrodipicolinate + NADPH + H+ (R04199, EC 1.17.1.8). Catalysed by 4-hydroxy-tetrahydrodipicolinate reductase: dapB.
5) 2,3,4,5-Tetrahydrodipicolinate => N-Succinyl-2-L-amino-6-oxoheptanedioate. Succinyl-CoA + 2,3,4,5-Tetrahydrodipicolinate + H2O <=> CoA + N-Succinyl-2-L-amino-6-oxoheptanedioate (R04365, EC 2.3.1.117). Catalysed by 2,3,4,5-tetrahydropyridine-2,6-dicarboxylate N-succinyltransferase: dapD (QUY26_30775).
6) N-Succinyl-2-L-amino-6-oxoheptanedioate => N-Succinyl-LL-2,6-diaminoheptanedioate. N-Succinyl-LL-2,6-diaminoheptanedioate + 2-Oxoglutarate <=> N-Succinyl-2-L-amino-6-oxoheptanedioate + L-Glutamate (R04475, EC 2.6.1.17). Catalysed by acetylornithine/N-succinyldiaminopimelate aminotransferase: QUY26_05420, QUY26_33175; N-succinyldiaminopimelate aminotransferase: QUY26_18270.
7) N-Succinyl-LL-2,6-diaminoheptanedioate => LL-2,6-Diaminoheptanedioate. N-Succinyl-LL-2,6-diaminoheptanedioate + H2O <=> Succinate + LL-2,6-Diaminoheptanedioate (R02734, EC 3.5.1.18). Catalysed by succinyl-diaminopimelate desuccinylase: dapE (QUY26_13010).
8) LL-2,6-Diaminoheptanedioate <=> meso-2,6-Diaminoheptanedioate (R02735, EC 5.1.1.7). Catalysed by diaminopimelate epimerase: dapF (QUY26_09480).
9) meso-2,6-Diaminoheptanedioate => L-Lysine. meso-2,6-Diaminoheptanedioate <=> L-Lysine + CO2 (R00451, EC 4.1.1.20). Catalysed by diaminopimelate decarboxylase: lysA (QUY26_11975), QUY26_23800, lysA (QUY26_34990).

Histidine biosynthesis, PRPP => histidine (module M00026, complete in this genome)
1) 5-Phospho-alpha-D-ribose 1-diphosphate => 1-(5-Phospho-D-ribosyl)-ATP. 1-(5-Phospho-D-ribosyl)-ATP + Diphosphate <=> ATP + 5-Phospho-alpha-D-ribose 1-diphosphate (R01071, EC 2.4.2.17). Catalysed by ATP phosphoribosyltransferase: hisG (QUY26_33930).
2) 1-(5-Phospho-D-ribosyl)-ATP => Phosphoribosyl-AMP. 1-(5-Phospho-D-ribosyl)-ATP + H2O <=> Phosphoribosyl-AMP + Diphosphate (R04035, EC 3.6.1.31). Catalysed by phosphoribosyl-ATP pyrophosphohydrolase: QUY26_33925.
3) Phosphoribosyl-AMP => 5-(5-Phospho-D-ribosylaminoformimino)-1-(5-phosphoribosyl)-imidazole-4-carboxamide. Phosphoribosyl-AMP + H2O <=> 5-(5-Phospho-D-ribosylaminoformimino)-1-(5-phosphoribosyl)-imidazole-4-carboxamide (R04037, EC 3.5.4.19). Catalysed by phosphoribosyl-AMP cyclohydrolase: hisI (QUY26_29935).
4) 5-(5-Phospho-D-ribosylaminoformimino)-1-(5-phosphoribosyl)-imidazole-4-carboxamide <=> N-(5'-Phospho-D-1'-ribulosylformimino)-5-amino-1-(5''-phospho-D-ribosyl)-4-imidazolecarboxamide (R04640, EC 5.3.1.16). Catalysed by phosphoribosyl isomerase A: priA (QUY26_29900).
5) N-(5'-Phospho-D-1'-ribulosylformimino)-5-amino-1-(5''-phospho-D-ribosyl)-4-imidazolecarboxamide => D-erythro-1-(Imidazol-4-yl)glycerol 3-phosphate. N-(5'-Phospho-D-1'-ribulosylformimino)-5-amino-1-(5''-phospho-D-ribosyl)-4-imidazolecarboxamide + L-Glutamine <=> D-erythro-1-(Imidazol-4-yl)glycerol 3-phosphate + 1-(5'-Phosphoribosyl)-5-amino-4-imidazolecarboxamide + L-Glutamate (R04558, EC 4.3.2.10). Catalysed by imidazole glycerol-phosphate synthase subunit HisF: hisF (QUY26_29910); imidazole glycerol-phosphate synthase subunit HisH: hisH (QUY26_29895).
6) D-erythro-1-(Imidazol-4-yl)glycerol 3-phosphate => 3-(Imidazol-4-yl)-2-oxopropyl phosphate. D-erythro-1-(Imidazol-4-yl)glycerol 3-phosphate <=> 3-(Imidazol-4-yl)-2-oxopropyl phosphate + H2O (R03457, EC 4.2.1.19). Catalysed by imidazoleglycerol-phosphate dehydratase: hisB (QUY26_29885).
7) 3-(Imidazol-4-yl)-2-oxopropyl phosphate => L-Histidinol phosphate. L-Histidinol phosphate + 2-Oxoglutarate <=> 3-(Imidazol-4-yl)-2-oxopropyl phosphate + L-Glutamate (R03243, EC 2.6.1.9). Catalysed by histidinol-phosphate aminotransferase: QUY26_00785, hisC (QUY26_19890), QUY26_29880, cobC (QUY26_31065).
8) L-Histidinol phosphate => L-Histidinol. L-Histidinol phosphate + H2O <=> L-Histidinol + Orthophosphate (R03013, EC 3.1.3.15). Catalysed by histidinol-phosphatase: hisN (QUY26_12570).
9) L-Histidinol => L-Histidinal. L-Histidinol + NAD+ <=> L-Histidinal + NADH + H+ (R03012, EC 1.1.1.23). Catalysed by histidinol dehydrogenase: hisD (QUY26_29875).
10) L-Histidinal => L-Histidine. L-Histidinal + H2O + NAD+ <=> L-Histidine + NADH + H+ (R01163, EC 1.1.1.23). Catalysed by histidinol dehydrogenase: hisD.

Glycolysis, core module involving three-carbon compounds (module M00002, complete in this genome)
1) Glycerone phosphate <=> D-Glyceraldehyde 3-phosphate. D-Glyceraldehyde 3-phosphate <=> Glycerone phosphate (R01015, EC 5.3.1.1). Catalysed by triosephosphate isomerase (TIM): tpiA (QUY26_30625).
2) D-Glyceraldehyde 3-phosphate <=> 3-Phospho-D-glyceroyl phosphate. D-Glyceraldehyde 3-phosphate + Orthophosphate + NAD+ <=> 3-Phospho-D-glyceroyl phosphate + NADH + H+ (R01061, EC 1.2.1.12). Catalysed by glyceraldehyde 3-phosphate dehydrogenase (phosphorylating): gap (QUY26_01330), QUY26_03535, gap (QUY26_04005), gap (QUY26_30615).
3) 3-Phospho-D-glyceroyl phosphate <=> 3-Phospho-D-glycerate. ATP + 3-Phospho-D-glycerate <=> ADP + 3-Phospho-D-glyceroyl phosphate (R01512, EC 2.7.2.3). Catalysed by phosphoglycerate kinase: QUY26_30620.
4) 3-Phospho-D-glycerate <=> 2-Phospho-D-glycerate. 2-Phospho-D-glycerate <=> 3-Phospho-D-glycerate (R01518, EC 5.4.2.11). Catalysed by 2,3-bisphosphoglycerate-dependent phosphoglycerate mutase: QUY26_21570.
5) 2-Phospho-D-glycerate <=> Phosphoenolpyruvate. 2-Phospho-D-glycerate <=> Phosphoenolpyruvate + H2O (R00658, EC 4.2.1.11). Catalysed by enolase 1/2/3: eno (QUY26_23645), eno (QUY26_38670).
6) Phosphoenolpyruvate => Pyruvate. ATP + Pyruvate <=> ADP + Phosphoenolpyruvate (R00200, EC 2.7.1.40). Catalysed by pyruvate kinase: pyk (QUY26_11555), pyk (QUY26_30170).

Threonine biosynthesis, aspartate => homoserine => threonine (module M00018, complete in this genome)
1) L-Aspartate => 4-Phospho-L-aspartate. Reaction R00480 (QUY26_18035), as in step 1 of module M00016.
2) 4-Phospho-L-aspartate => L-Aspartate 4-semialdehyde. Reaction R02291 (QUY26_18030, QUY26_26070), as in step 2 of module M00016.
3) L-Aspartate 4-semialdehyde => L-Homoserine. L-Homoserine + NAD+ <=> L-Aspartate 4-semialdehyde + NADH + H+ (R01773, EC 1.1.1.3). Catalysed by homoserine dehydrogenase: QUY26_11970. Alternatively: L-Homoserine + NADP+ <=> L-Aspartate 4-semialdehyde + NADPH + H+ (R01775, EC 1.1.1.3). Catalysed by homoserine dehydrogenase: QUY26_11970.
4) L-Homoserine => O-Phospho-L-homoserine. ATP + L-Homoserine <=> ADP + O-Phospho-L-homoserine (R01771, EC 2.7.1.39). Catalysed by homoserine kinase: thrB (QUY26_11960).
5) O-Phospho-L-homoserine => L-Threonine. O-Phospho-L-homoserine + H2O <=> L-Threonine + Orthophosphate (R01466, EC 4.2.3.1). Catalysed by threonine synthase: thrC (QUY26_11965), thrC (QUY26_21840), QUY26_25775.

Ornithine biosynthesis, glutamate => ornithine (module M00028, complete in this genome)
1) L-Glutamate => N-Acetyl-L-glutamate. Acetyl-CoA + L-Glutamate <=> CoA + N-Acetyl-L-glutamate (R00259, EC 2.3.1.1). Catalysed by amino-acid N-acetyltransferase: QUY26_16825; glutamate N-acetyltransferase / amino-acid N-acetyltransferase: argJ (QUY26_05430), argJ (QUY26_33165); N-acetylglutamate synthase: QUY26_13035.
2) N-Acetyl-L-glutamate => N-Acetyl-L-glutamate 5-phosphate. ATP + N-Acetyl-L-glutamate <=> ADP + N-Acetyl-L-glutamate 5-phosphate (R02649, EC 2.7.2.8). Catalysed by acetylglutamate kinase: argB (QUY26_05425), argB (QUY26_33170).
3) N-Acetyl-L-glutamate 5-phosphate => N-Acetyl-L-glutamate 5-semialdehyde. N-Acetyl-L-glutamate 5-semialdehyde + Orthophosphate + NADP+ <=> N-Acetyl-L-glutamate 5-phosphate + NADPH + H+ (R03443, EC 1.2.1.38). Catalysed by N-acetyl-gamma-glutamyl-phosphate reductase: argC (QUY26_33160).
4) N-Acetyl-L-glutamate 5-semialdehyde => N-Acetylornithine. N-Acetylornithine + 2-Oxoglutarate <=> N-Acetyl-L-glutamate 5-semialdehyde + L-Glutamate (R02283, EC 2.6.1.11). Catalysed by acetylornithine/N-succinyldiaminopimelate aminotransferase: QUY26_05420, QUY26_33175.
5) N-Acetylornithine => L-Ornithine. N-Acetylornithine + L-Glutamate <=> L-Ornithine + N-Acetyl-L-glutamate (R02282, EC 2.3.1.35). Catalysed by glutamate N-acetyltransferase / amino-acid N-acetyltransferase: argJ.

Pentose phosphate pathway, non-oxidative phase, fructose-6P => ribose-5P (module M00007, complete in this genome)
1) D-Fructose 6-phosphate + D-Glyceraldehyde 3-phosphate <=> D-Erythrose 4-phosphate + D-Xylulose 5-phosphate (R01067, EC 2.2.1.1). Catalysed by transketolase: QUY26_05525, tkt (QUY26_30675).
2) D-Erythrose 4-phosphate + D-Fructose 6-phosphate <=> Sedoheptulose 7-phosphate + D-Glyceraldehyde 3-phosphate. Sedoheptulose 7-phosphate + D-Glyceraldehyde 3-phosphate <=> D-Erythrose 4-phosphate + D-Fructose 6-phosphate (R08575, EC 2.2.1.2). Catalysed by transaldolase: tal (QUY26_30670).
3) Sedoheptulose 7-phosphate + D-Glyceraldehyde 3-phosphate <=> D-Ribose 5-phosphate + D-Xylulose 5-phosphate (R01641, EC 2.2.1.1). Catalysed by transketolase: QUY26_05525, tkt.
4) D-Xylulose 5-phosphate <=> D-Ribulose 5-phosphate. D-Ribulose 5-phosphate <=> D-Xylulose 5-phosphate (R01529, EC 5.1.3.1). Catalysed by ribulose-phosphate 3-epimerase: rpe (QUY26_33815).
5) D-Ribulose 5-phosphate <=> D-Ribose 5-phosphate. D-Ribose 5-phosphate <=> D-Ribulose 5-phosphate (R01056, EC 5.3.1.6). Catalysed by ribose 5-phosphate isomerase B: QUY26_26185.

Serine biosynthesis, glycerate-3P => serine (module M00020, complete in this genome)
1) 3-Phospho-D-glycerate <=> 3-Phosphonooxypyruvate. 3-Phospho-D-glycerate + NAD+ <=> 3-Phosphonooxypyruvate + NADH + H+ (R01513, EC 1.1.1.95). Catalysed by D-3-phosphoglycerate dehydrogenase / 2-oxoglutarate reductase: QUY26_03300, serA (QUY26_10895).
2) 3-Phosphonooxypyruvate <=> O-Phospho-L-serine. O-Phospho-L-serine + 2-Oxoglutarate <=> 3-Phosphonooxypyruvate + L-Glutamate (R04173, EC 2.6.1.52). Catalysed by phosphoserine aminotransferase: serC (QUY26_22280).
3) O-Phospho-L-serine => L-Serine. O-Phospho-L-serine + H2O <=> L-Serine + Orthophosphate (R00582, EC 3.1.3.3). Catalysed by phosphoserine phosphatase: QUY26_19805, serB (QUY26_31425).

Citrate cycle, first carbon oxidation, oxaloacetate => 2-oxoglutarate (module M00010, complete in this genome)
1) Oxaloacetate + Acetyl-CoA => Citrate. Citrate + CoA <=> Acetyl-CoA + H2O + Oxaloacetate (R00351, EC 2.3.3.1). Catalysed by citrate synthase: QUY26_09250, QUY26_09255, QUY26_22335, QUY26_25700.
2) Citrate => Isocitrate. Citrate <=> cis-Aconitate + H2O (R01325, EC 4.2.1.3). Catalysed by aconitate hydratase A / 2-methylisocitrate dehydratase: acnA (QUY26_08610). Then: Isocitrate <=> cis-Aconitate + H2O (R01900, EC 4.2.1.3). Catalysed by aconitate hydratase A / 2-methylisocitrate dehydratase: acnA. Alternatively: Citrate <=> Isocitrate (R01324, EC 4.2.1.3). Catalysed by aconitate hydratase A / 2-methylisocitrate dehydratase: acnA.
3) Isocitrate => 2-Oxoglutarate. Isocitrate + NADP+ <=> Oxalosuccinate + NADPH + H+ (R01899, EC 1.1.1.42). Catalysed by isocitrate dehydrogenase: QUY26_33155. Then: Oxalosuccinate <=> 2-Oxoglutarate + CO2 (R00268, EC 1.1.1.42). Catalysed by isocitrate dehydrogenase: QUY26_33155. Alternatively: Isocitrate + NADP+ <=> 2-Oxoglutarate + CO2 + NADPH + H+ (R00267, EC 1.1.1.42). Catalysed by isocitrate dehydrogenase: QUY26_33155.

Proline biosynthesis, glutamate => proline (module M00015, complete in this genome)
1) L-Glutamate => L-Glutamyl 5-phosphate. ATP + L-Glutamate <=> ADP + L-Glutamyl 5-phosphate (R00239, EC 2.7.2.11). Catalysed by glutamate 5-kinase: proB (QUY26_26415).
2) L-Glutamyl 5-phosphate => L-Glutamate 5-semialdehyde. L-Glutamate 5-semialdehyde + Orthophosphate + NADP+ <=> L-Glutamyl 5-phosphate + NADPH + H+ (R03313, EC 1.2.1.41). Catalysed by glutamate-5-semialdehyde dehydrogenase: QUY26_26425.
3) L-Glutamate 5-semialdehyde => (S)-1-Pyrroline-5-carboxylate. L-Glutamate 5-semialdehyde <=> (S)-1-Pyrroline-5-carboxylate + H2O (R03314). Non-enzymatic.
4) (S)-1-Pyrroline-5-carboxylate => L-Proline. L-Proline + NADP+ <=> (S)-1-Pyrroline-5-carboxylate + NADPH + H+ (R01251, EC 1.5.1.2). Catalysed by pyrroline-5-carboxylate reductase: proC (QUY26_16655).

Arginine biosynthesis, ornithine => arginine (module M00844, complete in this genome)
1) Carbamoyl phosphate + L-Ornithine => L-Citrulline. Carbamoyl phosphate + L-Ornithine <=> Orthophosphate + L-Citrulline (R01398, EC 2.1.3.3). Catalysed by ornithine carbamoyltransferase: argF (QUY26_08680).
2) L-Citrulline + L-Aspartate => N-(L-Arginino)succinate. ATP + L-Citrulline + L-Aspartate <=> AMP + Diphosphate + N-(L-Arginino)succinate (R01954, EC 6.3.4.5). Catalysed by argininosuccinate synthase: QUY26_33210.
3) N-(L-Arginino)succinate => L-Arginine + Fumarate. N-(L-Arginino)succinate <=> Fumarate + L-Arginine (R01086, EC 4.3.2.1). Catalysed by argininosuccinate lyase: argH (QUY26_33215).

Cysteine biosynthesis, homocysteine + serine => cysteine (module M00338, complete in this genome)
1) L-Serine + L-Homocysteine => L-Cystathionine. L-Serine + L-Homocysteine <=> L-Cystathionine + H2O (R01290, EC 4.2.1.22). Catalysed by cystathionine beta-synthase: QUY26_23730.
2) L-Cystathionine => L-Cysteine. L-Cystathionine + H2O <=> L-Cysteine + Ammonia + 2-Oxobutanoate (R01001, EC 4.4.1.1). Catalysed by cystathionine gamma-lyase: QUY26_19825.

Methionine biosynthesis, aspartate => homoserine => methionine (module M00017, partly present)
1) L-Aspartate => 4-Phospho-L-aspartate. Reaction R00480 (QUY26_18035), as in step 1 of module M00016.
2) 4-Phospho-L-aspartate => L-Aspartate 4-semialdehyde. Reaction R02291 (QUY26_18030, QUY26_26070), as in step 2 of module M00016.
3) L-Aspartate 4-semialdehyde => L-Homoserine. Reaction R01773 (QUY26_11970), as in step 3 of module M00018. Alternatively: Reaction R01775 (QUY26_11970), as in step 3 of module M00018.
4) L-Homoserine => O-Succinyl-L-homoserine. Reaction R01777. No gene is listed for this step.
5) O-Succinyl-L-homoserine => L-Cystathionine. O-Succinyl-L-homoserine + L-Cysteine <=> L-Cystathionine + Succinate (R03260, EC 2.5.1.48). Catalysed by cystathionine gamma-synthase: QUY26_13965.
6) From the product of step 3: L-Homoserine => O-Phospho-L-homoserine. Reaction R01771 (thrB), as in step 4 of module M00018.
7) O-Phospho-L-homoserine => L-Cystathionine. Reaction R13363. No gene is listed for this step.
8) L-Cystathionine => L-Homocysteine. L-Cystathionine + H2O <=> L-Homocysteine + Ammonia + Pyruvate (R01286, EC 4.4.1.13). Catalysed by cysteine-S-conjugate beta-lyase: QUY26_18230.
9) L-Homocysteine => L-Methionine. 5-Methyltetrahydrofolate + L-Homocysteine <=> Tetrahydrofolate + L-Methionine (R00946, EC 2.1.1.13). Catalysed by 5-methyltetrahydrofolate--homocysteine methyltransferase: metH (QUY26_32460). Alternatively: 5-Methyltetrahydropteroyltri-L-glutamate + L-Homocysteine <=> Tetrahydropteroyltri-L-glutamate + L-Methionine (R04405, EC 2.1.1.14). Catalysed by 5-methyltetrahydropteroyltriglutamate--homocysteine methyltransferase: metE (QUY26_39030).

Shikimate pathway, phosphoenolpyruvate + erythrose-4P => chorismate (module M00022, partly present)
1) Phosphoenolpyruvate + D-Erythrose 4-phosphate => 2-Dehydro-3-deoxy-D-arabino-heptonate 7-phosphate. Phosphoenolpyruvate + D-Erythrose 4-phosphate + H2O <=> 2-Dehydro-3-deoxy-D-arabino-heptonate 7-phosphate + Orthophosphate (R01826, EC 2.5.1.54). Catalysed by 3-deoxy-7-phosphoheptulonate synthase: QUY26_29545; 3-deoxy-7-phosphoheptulonate synthase: aroF (QUY26_05120).
2) 2-Dehydro-3-deoxy-D-arabino-heptonate 7-phosphate => 3-Dehydroquinate. 2-Dehydro-3-deoxy-D-arabino-heptonate 7-phosphate <=> 3-Dehydroquinate + Orthophosphate (R03083, EC 4.2.3.4). Catalysed by 3-dehydroquinate synthase: aroB (QUY26_33650).
3) 3-Dehydroquinate => 3-Dehydroshikimate. 3-Dehydroquinate <=> 3-Dehydroshikimate + H2O (R03084, EC 4.2.1.10). Catalysed by 3-dehydroquinate dehydratase II: aroQ (QUY26_30530).
4) 3-Dehydroshikimate => Shikimate. Reaction R02413. No gene is listed for this step.
5) Shikimate => Shikimate 3-phosphate. ATP + Shikimate <=> ADP + Shikimate 3-phosphate (R02412, EC 2.7.1.71). Catalysed by shikimate kinase: QUY26_33645.
6) Shikimate 3-phosphate => 5-O-(1-Carboxyvinyl)-3-phosphoshikimate. Phosphoenolpyruvate + Shikimate 3-phosphate <=> Orthophosphate + 5-O-(1-Carboxyvinyl)-3-phosphoshikimate (R03460, EC 2.5.1.19). Catalysed by 3-phosphoshikimate 1-carboxyvinyltransferase: aroA (QUY26_12550), aroA (QUY26_37260).
7) 5-O-(1-Carboxyvinyl)-3-phosphoshikimate => Chorismate. 5-O-(1-Carboxyvinyl)-3-phosphoshikimate <=> Chorismate + Orthophosphate (R01714, EC 4.2.3.5). Catalysed by chorismate synthase: aroC (QUY26_33640).

Tryptophan biosynthesis, chorismate => tryptophan (module M00023, partly present)
1) Chorismate => Anthranilate. Chorismate + Ammonia <=> Anthranilate + Pyruvate + H2O (R00985, EC 4.1.3.27). Catalysed by anthranilate synthase component I: QUY26_29940. Alternatively: Chorismate + L-Glutamine <=> Anthranilate + Pyruvate + L-Glutamate (R00986, EC 4.1.3.27). Catalysed by anthranilate synthase component I: QUY26_29940.
2) Anthranilate => N-(5-Phospho-D-ribosyl)anthranilate. N-(5-Phospho-D-ribosyl)anthranilate + Diphosphate <=> Anthranilate + 5-Phospho-alpha-D-ribose 1-diphosphate (R01073, EC 2.4.2.18). Catalysed by anthranilate phosphoribosyltransferase: trpD (QUY26_29380).
3) N-(5-Phospho-D-ribosyl)anthranilate <=> 1-(2-Carboxyphenylamino)-1-deoxy-D-ribulose 5-phosphate (R03509, EC 5.3.1.24). Catalysed by phosphoribosyl isomerase A: priA.
4) 1-(2-Carboxyphenylamino)-1-deoxy-D-ribulose 5-phosphate => Indoleglycerol phosphate. 1-(2-Carboxyphenylamino)-1-deoxy-D-ribulose 5-phosphate <=> Indoleglycerol phosphate + CO2 + H2O (R03508, EC 4.1.1.48). Catalysed by indole-3-glycerol phosphate synthase: trpC (QUY26_29960).
5) Indoleglycerol phosphate => L-Tryptophan. L-Serine + Indoleglycerol phosphate <=> L-Tryptophan + D-Glyceraldehyde 3-phosphate + H2O (R02722, EC 4.2.1.20). Catalysed by tryptophan synthase alpha chain: trpA (QUY26_29970); tryptophan synthase beta chain: trpB (QUY26_29965).

Phenylalanine biosynthesis, chorismate => phenylpyruvate => phenylalanine (module M00024, partly present)
1) Chorismate <=> Prephenate (R01715, EC 5.4.99.5). Catalysed by chorismate mutase: QUY26_30130; chorismate mutase: QUY26_15050, QUY26_36920; chorismate mutase: aroH (QUY26_31705).
2) Prephenate => Phenylpyruvate. Prephenate <=> Phenylpyruvate + H2O + CO2 (R01373, EC 4.2.1.51, 4.2.1.91). Catalysed by cyclohexadienyl dehydratase: QUY26_01820; prephenate dehydratase: pheA (QUY26_19990).
3) Phenylpyruvate => L-Phenylalanine. L-Phenylalanine + 2-Oxoglutarate <=> Phenylpyruvate + L-Glutamate (R00694, EC 2.6.1.1, 2.6.1.9). Catalysed by aspartate aminotransferase: QUY26_15555; histidinol-phosphate aminotransferase: QUY26_00785, hisC, QUY26_29880, cobC.

Tyrosine biosynthesis, chorismate => HPP => tyrosine (module M00025, partly present)
1) Chorismate => Prephenate. Reaction R01715 (QUY26_30130, QUY26_15050, QUY26_36920, aroH), as in step 1 of module M00024.
2) Prephenate => 3-(4-Hydroxyphenyl)pyruvate. Prephenate + NAD+ <=> 3-(4-Hydroxyphenyl)pyruvate + CO2 + NADH + H+ (R01728, EC 1.3.1.12). Catalysed by prephenate dehydrogenase: QUY26_31710.
3) 3-(4-Hydroxyphenyl)pyruvate => L-Tyrosine. L-Tyrosine + 2-Oxoglutarate <=> 3-(4-Hydroxyphenyl)pyruvate + L-Glutamate (R00734, EC 2.6.1.1, 2.6.1.9). Catalysed by aspartate aminotransferase: QUY26_15555; histidinol-phosphate aminotransferase: QUY26_00785, hisC, QUY26_29880, cobC.

Isoleucine biosynthesis, pyruvate => 2-oxobutanoate (module M00535, partly present)
1) Pyruvate => (R)-2-Methylmalate. Reaction R07399. No gene is listed for this step.
2) (R)-2-Methylmalate => 2-Methylmaleate. (R)-2-Methylmalate <=> 2-Methylmaleate + H2O (R03896, EC 4.2.1.35). Catalysed by 3-isopropylmalate/(R)-2-methylmalate dehydratase large subunit: leuC (QUY26_10590); 3-isopropylmalate/(R)-2-methylmalate dehydratase small subunit: leuD (QUY26_10585).
3) 2-Methylmaleate => D-erythro-3-Methylmalate. 2-Methylmaleate + H2O <=> D-erythro-3-Methylmalate (R03898, EC 4.2.1.35). Catalysed by 3-isopropylmalate/(R)-2-methylmalate dehydratase large subunit: leuC; 3-isopropylmalate/(R)-2-methylmalate dehydratase small subunit: leuD.
4) D-erythro-3-Methylmalate => 2-Oxobutanoate. 2-Oxobutanoate + CO2 + NADH + H+ <=> D-erythro-3-Methylmalate + NAD+ (R00994, EC 1.1.1.85). Catalysed by 3-isopropylmalate dehydrogenase: QUY26_10800.

Formaldehyde assimilation, ribulose monophosphate pathway (module M00345, partly present)
1) D-Ribulose 5-phosphate + Formaldehyde <=> D-arabino-Hex-3-ulose 6-phosphate. Reaction R05338. No gene is listed for this step.
2) D-arabino-Hex-3-ulose 6-phosphate <=> D-Fructose 6-phosphate. Reaction R05339. No gene is listed for this step.
3) D-Fructose 6-phosphate <=> D-Fructose 1,6-bisphosphate. ATP + D-Fructose 6-phosphate <=> ADP + D-Fructose 1,6-bisphosphate (R00756, EC 2.7.1.11). Catalysed by ATP-dependent phosphofructokinase / diphosphate-dependent phosphofructokinase: QUY26_11540, QUY26_29520, QUY26_35255.
4) D-Fructose 1,6-bisphosphate <=> D-Glyceraldehyde 3-phosphate. D-Fructose 1,6-bisphosphate <=> Glycerone phosphate + D-Glyceraldehyde 3-phosphate (R01068, EC 4.1.2.13). Catalysed by fructose-bisphosphate aldolase, class II: fbaA (QUY26_18235), QUY26_21795, QUY26_37750.

Further reactions
* L-Threonine => 2-Oxobutanoate. L-Threonine <=> 2-Oxobutanoate + Ammonia (R00996, EC 4.3.1.19). Catalysed by threonine dehydratase: ilvA (QUY26_13945).
* L-Methionine => S-Adenosyl-L-methionine. Orthophosphate + Diphosphate + S-Adenosyl-L-methionine <=> ATP + L-Methionine + H2O (R00177, EC 2.5.1.6). Catalysed by S-adenosylmethionine synthetase: metK (QUY26_11375), QUY26_17375, metK (QUY26_33745).
* L-Arginine => L-Ornithine + Urea. L-Arginine + H2O <=> L-Ornithine + Urea (R00551, EC 3.5.3.1). Catalysed by arginase: QUY26_06860.
* L-Arogenate => L-Phenylalanine. L-Arogenate <=> L-Phenylalanine + H2O + CO2 (R00691, EC 4.2.1.51, 4.2.1.91). Catalysed by cyclohexadienyl dehydratase: QUY26_01820; prephenate dehydratase: pheA.
* O-Acetyl-L-serine + Hydrogen sulfide => L-Cysteine. O-Acetyl-L-serine + Hydrogen sulfide <=> L-Cysteine + Acetate (R00897, EC 2.5.1.47). Catalysed by cysteine synthase: QUY26_36250.
* D-Ribose 5-phosphate => 5-Phospho-alpha-D-ribose 1-diphosphate. ATP + D-Ribose 5-phosphate <=> AMP + 5-Phospho-alpha-D-ribose 1-diphosphate (R01049, EC 2.7.6.1). Catalysed by ribose-phosphate pyrophosphokinase: QUY26_23490.
* L-Aspartate 4-semialdehyde => L-2,4-Diaminobutanoate. L-Glutamate + L-Aspartate 4-semialdehyde <=> 2-Oxoglutarate + L-2,4-Diaminobutanoate (R06977, EC 2.6.1.76). Catalysed by diaminobutyrate-2-oxoglutarate transaminase: QUY26_09450, ectB (QUY26_31035).
* 3-Methyl-2-oxobutanoic acid => alpha-Isopropylmalate. alpha-Isopropylmalate + CoA <=> Acetyl-CoA + 3-Methyl-2-oxobutanoic acid + H2O (R01213, EC 2.3.3.13). Catalysed by 2-isopropylmalate synthase: cimA (QUY26_10740), leuA (QUY26_26720), cimA (QUY26_39005).
* alpha-Isopropylmalate => (2R,3S)-3-Isopropylmalate. (2R,3S)-3-Isopropylmalate <=> alpha-Isopropylmalate (R10170, EC 4.2.1.33). Catalysed by 3-isopropylmalate/(R)-2-methylmalate dehydratase large subunit: leuC; 3-isopropylmalate/(R)-2-methylmalate dehydratase small subunit: leuD.
* (2R,3S)-3-Isopropylmalate => 4-Methyl-2-oxopentanoate. (2R,3S)-3-Isopropylmalate + NAD+ <=> 4-Methyl-2-oxopentanoate + CO2 + NADH + H+ (R10052, EC 1.1.1.85). Catalysed by 3-isopropylmalate dehydrogenase: QUY26_10800.
* L-Aspartate <=> Oxaloacetate. L-Aspartate + 2-Oxoglutarate <=> Oxaloacetate + L-Glutamate (R00355, EC 2.6.1.1). Catalysed by aspartate aminotransferase: QUY26_15555.
* L-Aspartate => L-Asparagine. ATP + L-Aspartate + L-Glutamine + H2O <=> AMP + Diphosphate + L-Asparagine + L-Glutamate (R00578, EC 6.3.5.4). Catalysed by asparagine synthase (glutamine-hydrolysing): QUY26_02330, asnB (QUY26_02905), asnB (QUY26_35335), asnB (QUY26_39430), QUY26_39570.
* L-Glutamate => L-Glutamine. ATP + L-Glutamate + Ammonia <=> ADP + Orthophosphate + L-Glutamine (R00253, EC 6.3.1.2). Catalysed by glutamine synthetase: QUY26_28880, glnII (QUY26_29035), glnA (QUY26_29115), QUY26_32695.
* L-Glutamine => L-Glutamate. 2 L-Glutamate + NADP+ <=> L-Glutamine + 2-Oxoglutarate + NADPH + H+ (R00114, EC 1.4.1.13). Catalysed by glutamate synthase (NADPH) large chain: gltB (QUY26_30025); glutamate synthase (NADPH) small chain: QUY26_30030, QUY26_30425.
* L-Threonine <=> Glycine. L-Threonine <=> Glycine + Acetaldehyde (R00751, EC 4.1.2.48). Catalysed by threonine aldolase: QUY26_35960.
* Glycine <=> L-Serine. 5,10-Methylenetetrahydrofolate + Glycine + H2O <=> Tetrahydrofolate + L-Serine (R00945, EC 2.1.2.1). Catalysed by glycine hydroxymethyltransferase: glyA (QUY26_11155), glyA (QUY26_11920), glyA (QUY26_14635).
* L-Serine => Pyruvate. L-Serine <=> Pyruvate + Ammonia (R00220, EC 4.3.1.17, 4.3.1.19). Catalysed by L-serine dehydratase: QUY26_11160; threonine dehydratase: ilvA.
* 2-Oxoglutarate <=> L-Glutamate. L-Alanine + 2-Oxoglutarate <=> Pyruvate + L-Glutamate (R00258, EC 2.6.1.2). Catalysed by alanine-synthesizing transaminase: QUY26_07515, QUY26_13800.
* (S)-1-Pyrroline-5-carboxylate => L-Proline. L-Proline + NAD+ <=> (S)-1-Pyrroline-5-carboxylate + NADH + H+ (R01248, EC 1.5.1.2). Catalysed by pyrroline-5-carboxylate reductase: proC.
* O-Phospho-L-serine => L-Cysteine. O-Phospho-L-serine + Hydrogen sulfide <=> L-Cysteine + Orthophosphate (R07274, EC 2.5.1.47). Catalysed by cysteine synthase: QUY26_36250.
* L-Histidinol => L-Histidine. L-Histidinol + 2 NAD+ + H2O <=> L-Histidine + 2 NADH + 2 H+ (R01158, EC 1.1.1.23). Catalysed by histidinol dehydrogenase: hisD.
* L-Leucine <=> 4-Methyl-2-oxopentanoate. L-Leucine + 2-Oxoglutarate <=> 4-Methyl-2-oxopentanoate + L-Glutamate (R01090, EC 2.6.1.42). Catalysed by branched-chain amino acid aminotransferase: QUY26_00125, QUY26_01030, QUY26_05490, QUY26_10795, QUY26_33370.

Modules complete in this genome
* Valine/isoleucine biosynthesis, pyruvate => valine / 2-oxobutanoate => isoleucine (M00019)
* Serine biosynthesis, glycerate-3P => serine (M00020)
* Histidine biosynthesis, PRPP => histidine (M00026)
* Ornithine biosynthesis, glutamate => ornithine (M00028)
* Ectoine biosynthesis, aspartate => ectoine (M00033)
* Cysteine biosynthesis, homocysteine + serine => cysteine (M00338)
* Citrate cycle, first carbon oxidation, oxaloacetate => 2-oxoglutarate (M00010)
* Glycolysis, core module involving three-carbon compounds (M00002)
* PRPP biosynthesis, ribose-5P => PRPP (M00005)
* Pentose phosphate pathway, non-oxidative phase, fructose-6P => ribose-5P (M00007)
* Proline biosynthesis, glutamate => proline (M00015)
* Lysine biosynthesis, succinyl-DAP pathway, aspartate => lysine (M00016)
* Threonine biosynthesis, aspartate => homoserine => threonine (M00018)
* Isoleucine biosynthesis, threonine => 2-oxobutanoate => isoleucine (M00570)
* Leucine biosynthesis, 2-oxoisovalerate => 2-oxoisocaproate (M00432)
* Arginine biosynthesis, ornithine => arginine (M00844)
